glucosylglycerol biosynthesis in an organism or community that the file does not name
Subsystem of MAG1 (Sahak212/metabolic_models), a genome-scale metabolic model of an organism or community that the file does not name. It holds 5 reactions and 2 genes.

- Glucose-1-phosphate ⇌ D-glucose-6-phosphate in the cytosol. alpha-D-Glucose 1-phosphate 1,6-phosphomutase (EC 5.4.2.2, 2.7.5.1), encoded by gnl_Prokka_MAG1_2_52762_51476 or gnl_Prokka_MAG1_2_114442_115677. KEGG R08639; MetaNetX MNXR102548.
- Ribose 1-phosphate ⇌ ribose-5-phosphate in the cytosol. D-Ribose 1,5-phosphomutase (EC 5.4.2.2, 2.7.5.1), encoded by gnl_Prokka_MAG1_2_52762_51476 or gnl_Prokka_MAG1_2_114442_115677. MetaNetX MNXR106810.
- alpha-D-Hexose 1-phosphate ⇌ alpha-D-Hexose 6-phosphate in the cytosol. alpha-D-Hexose 1-phosphate 1,6-phosphomutase (EC 5.4.2.2, 2.7.5.1), encoded by gnl_Prokka_MAG1_2_52762_51476 or gnl_Prokka_MAG1_2_114442_115677. KEGG R03319; MetaNetX MNXR108091.
- Glucose-1-phosphate ⇌ beta-D-Glucose 6-phosphate in the cytosol. alpha-D-glucose 1,6-phosphomutase (EC 5.4.2.2, 2.7.5.1), encoded by gnl_Prokka_MAG1_2_52762_51476 or gnl_Prokka_MAG1_2_114442_115677.
- Ribose 1-phosphate ⇌ alpha-D-Ribose 5-phosphate in the cytosol. D-Ribose 1,5-phosphomutase (EC 5.4.2.2, 2.7.5.1), encoded by gnl_Prokka_MAG1_2_52762_51476 or gnl_Prokka_MAG1_2_114442_115677.

Genes: gnl_Prokka_MAG1_2_52762_51476, gnl_Prokka_MAG1_2_114442_115677